One subsystem of AGORA2 Lachnospiraceae bacterium 3 1 57FAA CT1, a genome-scale metabolic model of Lachnospiraceae bacterium 3 1 57FAA CT1, version 2.01: 11 reactions and 12 genes.
Reactions are grouped by the subsystem they have in other AGORA2 strains.

1. ATP phosphoribosyltransferase, EC 2.4.2.17
   ATP + 5-Phospho-alpha-D-ribose 1-diphosphate -> Diphosphate + 1-(5-Phosphoribosyl)-ATP  (cytoplasm)
   Genes: HMPREF0994_RS01565 or (unknown gene and HMPREF0994_RS01570)
   MetaNetX MNXR68424

2. phosphoribosyl-ATP pyrophosphatase, EC 3.6.1.31
   H2O + 1-(5-Phosphoribosyl)-ATP -> H+ + Diphosphate + 1-(5-Phosphoribosyl)-AMP  (cytoplasm)
   Genes: HMPREF0994_RS34505 and HMPREF0994_RS34505
   MetaNetX MNXR4426

3. phosphoribosyl-AMP cyclohydrolase, EC 3.5.4.19
   H2O + 1-(5-Phosphoribosyl)-AMP -> 1-(5-Phosphoribosyl)-5-[(5-phosphoribosylamino)methylideneamino]imidazole-4-carboxamide  (cytoplasm)
   Genes: HMPREF0994_RS34505 and HMPREF0994_RS34505
   MetaNetX MNXR4424

4. 1-(5-phosphoribosyl)-5-[(5-phosphoribosylamino)methylideneamino)imidazole-4-carboxamide isomerase, EC 5.3.1.16
   1-(5-Phosphoribosyl)-5-[(5-phosphoribosylamino)methylideneamino]imidazole-4-carboxamide <-> 5-[(5-phospho-1-deoxyribulos-1-ylamino)methylideneamino]-1-(5-phosphoribosyl)imidazole-4-carboxamide  (cytoplasm)
   Genes: HMPREF0994_RS29090
   MetaNetX MNXR4439

5. Imidazole-glycerol-3-phosphate synthase, EC 2.4.2.-
   L-glutamine + 5-[(5-phospho-1-deoxyribulos-1-ylamino)methylideneamino]-1-(5-phosphoribosyl)imidazole-4-carboxamide -> 5-Amino-1-(5-Phospho-D-ribosyl)imidazole-4-carboxamide + D-erythro-1-(Imidazol-4-yl)glycerol 3-phosphate + L-glutamate + H+  (cytoplasm)
   Genes: HMPREF0994_RS00015 and HMPREF0994_RS00020
   MetaNetX MNXR31741

6. imidazoleglycerol-phosphate dehydratase, EC 4.2.1.19
   D-erythro-1-(Imidazol-4-yl)glycerol 3-phosphate -> H2O + 3-(Imidazol-4-yl)-2-oxopropyl phosphate  (cytoplasm)
   Genes: HMPREF0994_RS01555
   MetaNetX MNXR3090

7. Histidinol-phosphate aminotransferase (EC 2.6.1.9)
   2-Oxoglutarate + L-Histidinol phosphate <-> L-glutamate + 3-(Imidazol-4-yl)-2-oxopropyl phosphate  (cytoplasm)
   Genes: HMPREF0994_RS12485 and unknown gene
   MetaNetX MNXR31722

8. histidinol-phosphatase, EC 3.1.3.15
   H2O + L-Histidinol phosphate -> L-Histidinol + phosphate  (cytoplasm)
   Genes: HMPREF0994_RS28405
   MetaNetX MNXR2969

9. L-histidinol:NAD+ oxidoreductase
   L-Histidinol + NAD+ <-> H+ + L-Histidinal + NADH  (cytoplasm)
   Genes: HMPREF0994_RS01560
   MetaNetX MNXR58251

10. L-histidinal:NAD+ oxidoreductase
   H2O + L-Histidinal + NAD+ -> 2 H+ + L-histidine + NADH  (cytoplasm)
   Genes: HMPREF0994_RS01560
   MetaNetX MNXR59227

11. Imidazole Acetaldeyde Dehydrogenase, EC 1.2.1.3
   H2O + imidazole-4-acetaldehyde + NAD+ -> 2 H+ + imidazol-4-ylacetate + NADH  (cytoplasm)
   Genes: HMPREF0994_RS12135 or HMPREF0994_RS17700
   Rhea 31062; KEGG R04065; MetaNetX MNXR95745

Subsystem: Histidine metabolism